Path2Models BMID000000142535: Fatty acid elongation
Organism: Chlamydia trachomatis E/SW3
1 reaction.
The model assigns no subsystems; reactions are grouped by the KEGG pathway of their KEGG reaction, so a group may be only a fragment of its pathway. Arrows are two-way because the pipeline did not curate directions.

reaction | equation | compartment | EC | gene rule | PMID
Palmitoyl-CoA hydrolase | H2O + palmitoyl-CoA <=> H(+) + palmitate + CoA | intracellular | 3.1.2.2, 3.1.2.22 | - | -